One subsystem of Path2Models BMID000000142077, a genome-scale metabolic model of Clostridium saccharoperbutylacetonicum N1-4(HMT): 1 reaction and 1 gene.
The model assigns no subsystems; reactions are grouped by the KEGG pathway of their KEGG reaction, so a group may be only a fragment of its pathway. Arrows are two-way because the pipeline did not curate directions.

1. D-glyceraldehyde-3-phosphate aldose-ketose-isomerase, EC 5.3.1.1
   glycerone phosphate <=> D-glyceraldehyde 3-phosphate  (intracellular)
   Genes: Cspa_c51100
   KEGG R01015

Subsystem: Inositol phosphate metabolism